Propanoate metabolism in Gardnerella vaginalis JCP8481B
Subsystem of 1261070.4 (emmamglass/Gardnerella_Pangenome), a genome-scale metabolic model of Gardnerella vaginalis JCP8481B. It holds 4 reactions and 4 genes.
The model file names no subsystems; reactions are grouped by the subsystem or pathway that their identifiers have in BiGG, VMH, KEGG or MetaCyc, so a group may be only a fragment of its pathway.
The model names genes by KEGG entries, such as gva:HMPREF0424_0663. These are probably homologs, not this organism's own genes.

- 2-Hydroxybutyrate + NAD <-> 2-Oxobutyrate + NADH + H+ in the cytosol. 2-Hydroxybutyrate:NAD+ oxidoreductase (EC 1.1.1.27), encoded by gva:HMPREF0424_0663.
- CoA + 2-Oxobutyrate <-> Formate + Propionyl-CoA in the cytosol. 2-Oxobutanoate formate lyase (EC 2.3.1.-, 2.3.1.54), encoded by gva:HMPREF0424_0886.
- Phosphate + Propionyl-CoA <-> CoA + Propionyl phosphate in the cytosol. PTAALT-RXN (EC 2.3.1.-, 2.3.1.222, 2.3.1.8), encoded by gva:HMPREF0424_0624.
- Propionate + ATP <-> Propionyl phosphate + ADP in the cytosol. ATP:propanoate phosphotransferase (EC 2.7.2.1, 2.7.2.15), encoded by gva:HMPREF0424_0623.

Genes: gva:HMPREF0424_0663, gva:HMPREF0424_0886, gva:HMPREF0424_0623, gva:HMPREF0424_0624